Cysteine and methionine metabolism in Xylella fastidiosa (strain Temecula1 / ATCC 700964)
Subsystem of Path2Models BMID000000141056, a genome-scale metabolic model of Xylella fastidiosa (strain Temecula1 / ATCC 700964). It holds 37 reactions and 39 genes.
The model assigns no subsystems; reactions are grouped by the KEGG pathway of their KEGG reaction, so a group may be only a fragment of its pathway. Arrows are two-way because the pipeline did not curate directions.

reaction | equation | compartment | EC | gene rule | PMID
L-serine hydro-lyase (adding homocysteine; L-cystathionine-forming) | H2O + L-cystathionine dizwitterion ⇌ homocysteine zwitterion + L-serine | intracellular | 4.2.1.22 | PD1548 or MetaCyc_GIX4_98_MONOMER or MetaCyc_GIX4_1548_MONOMER or MetaCyc_GIX4_1841_MONOMER | -
5-Methyltetrahydropteroyltri-L-glutamate:L-homocysteine S-methyltransferase | homocysteine zwitterion + 5-methyltetrahydropteroyltri-L-glutamate(4-) ⇌ tetrahydropteroyltri-L-glutamate(4-) + L-methionine zwitterion | intracellular | 2.1.1.14 | PD1308 or MetaCyc_GIX4_1308_MONOMER | -
R07396 | 4-methylthio-2-oxobutanoate + L-glutamate ⇌ 2-oxoglutarate + L-methionine zwitterion | intracellular | 2.6.1.2, 2.6.1.42, 2.6.1.5, 2.6.1.57, 2.6.1.6, 2.6.1.73 | PD0026 | -
ATP:L-methionine S-adenosyltransferase | H2O + ATP + L-methionine zwitterion ⇌ diphosphate(3-) + S-adenosyl-L-methionine + phosphate | intracellular | 2.5.1.6 | PD1677 or MetaCyc_GIX4_1677_MONOMER | -
S-adenosyl-L-methionine carboxy-lyase [(5-deoxy-5-adenosyl)(3-aminopropyl)methylsulfonium-forming] | H(+) + S-adenosyl-L-methionine ⇌ CO(2) + S-adenosylmethioninaminium | intracellular | 4.1.1.50 | PD0754 or MetaCyc_GIX4_754_MONOMER | -
S-adenosylmethioninamine:putrescine 3-aminopropyltransferase | H(+) + spermidine(3+) + 5'-S-methyl-5'-thioadenosine ⇌ putrescine + S-adenosylmethioninaminium | intracellular | 2.5.1.16 | PD0112 or MetaCyc_GIX4_112_MONOMER | -
S-adenosylmethioninamine:spermidine 3-aminopropyltransferase | H(+) + 5'-S-methyl-5'-thioadenosine + spermine(4+) ⇌ spermidine(3+) + S-adenosylmethioninaminium | intracellular | 2.5.1.16, 2.5.1.22 | PD0112 | -
S-Adenosyl-L-methionine:DNA (cytosine-5-)-methyltransferase | H(+) + a DNA 5-methylcytosine + S-adenosyl-L-homocysteine ⇌ DNA-Cytosines + S-adenosyl-L-methionine | intracellular | 2.1.1.37 | PD0577 or MetaCyc_GIX4_1339_MONOMER | -
S-Adenosyl-L-methionine:L-homocysteine S-methyltransferase | H(+) + S-adenosyl-L-homocysteine + L-methionine zwitterion ⇌ homocysteine zwitterion + S-adenosyl-L-methionine | intracellular | 2.1.1.-, 2.1.1.10 | PD1308 | -
S-Adenosyl-L-homocysteine hydrolase | S-adenosyl-L-homocysteine + H2O ⇌ homocysteine zwitterion + adenosine | intracellular | 3.3.1.1 | PD0319 or MetaCyc_GIX4_319_MONOMER | -
O4-succinyl-L-homoserine:hydrogen sulfide S-(3-amino-3-carboxypropyl)transferase | O-succinyl-L-homoserinate(1-) + hydrogen sulfide ⇌ homocysteine zwitterion + succinate(2-) | intracellular | 2.5.1.-, 2.5.1.48, 4.2.99.9 | PD1812 | -
O-acetyl-L-homoserine acetate-lyase (L-homocysteine forming) | H(+) + thioredoxin + trioxidosulfanidosulfate(1-) + O-acetyl-L-homoserine zwitterion ⇌ homocysteine zwitterion + thioredoxin disulfide + acetate + HSO(3)(-) | intracellular | 2.5.1.49 | PD1812 | -
O3-acetyl-L-serine:hydrogen-sulfide 2-amino-2-carboxyethyltransferase | acetate + L-cysteine zwitterion ⇌ O-acetyl-L-serine zwitterion + hydrogen sulfide | intracellular | 2.5.1.47, 2.5.1.49, 2.5.1.65, 4.2.99.8 | PD0098 or PD1841 or MetaCyc_GIX4_98_MONOMER or MetaCyc_GIX4_1841_MONOMER | -
O3-Acetyl-L-serine acetate-lyase (adding hydrogen sulfide) | H(+) + S-sulfo-L-cysteine + acetate ⇌ trioxidosulfanidosulfate(1-) + O-acetyl-L-serine zwitterion | intracellular | 2.5.1.47, 2.5.1.48 | MetaCyc_GIX4_98_MONOMER or MetaCyc_GIX4_1841_MONOMER | -
acetyl-CoA:L-serine O-acetyltransferase | CoA + O-acetyl-L-serine zwitterion ⇌ acetyl-CoA(4-) + L-serine | intracellular | 2.3.1.30 | - | -
Acetyl-CoA:L-homoserine O-acetyltransferase | CoA + O-acetyl-L-homoserine zwitterion ⇌ acetyl-CoA(4-) + L-homoserine zwitterion | intracellular | 2.3.1.31 | PD1484 or PD1813 or MetaCyc_GIX4_1484_MONOMER or MetaCyc_GIX4_1813_MONOMER | -
L-Homoserine:NAD+ oxidoreductase | H(+) + NADH(2-) + L-aspartate 4-semialdehyde ⇌ L-homoserine zwitterion + NAD(+) | intracellular | 1.1.1.3 | PD1273 | -
L-homoserine:NADP+ oxidoreductase | H(+) + L-aspartate 4-semialdehyde + NADPH ⇌ L-homoserine zwitterion + NADP(+) | intracellular | 1.1.1.3 | PD1273 or MetaCyc_GIX4_1273_MONOMER | -
L-Aspartate-4-semialdehyde:NADP+ oxidoreductase (phosphorylating) | H(+) + 4-phosphonato-L-aspartic acid(2-) + NADPH ⇌ L-aspartate 4-semialdehyde + NADP(+) + phosphate | intracellular | 1.2.1.11 | PD0608 or MetaCyc_GIX4_608_MONOMER | -
O-acetyl-L-homoserine:hydrogen sulfide S-(3-amino-3-carboxypropyl)transferase | O-acetyl-L-homoserine zwitterion + hydrogen sulfide ⇌ homocysteine zwitterion + acetate | intracellular | 2.5.1.49, 4.2.99.10, 4.2.99.8 | PD1812 or MetaCyc_GIX4_1812_MONOMER | -
O-Acetyl-L-homoserine succinate-lyase (adding cysteine) | H(+) + acetate + L-cystathionine dizwitterion ⇌ L-cysteine zwitterion + O-acetyl-L-homoserine zwitterion | intracellular | 2.5.1.48, 2.5.1.49, 4.2.99.9 | PD1812 | -
O-Succinyl-L-homoserine succinate-lyase (adding cysteine) | H(+) + succinate(2-) + L-cystathionine dizwitterion ⇌ L-cysteine zwitterion + O-succinyl-L-homoserinate(1-) | intracellular | 2.5.1.48, 4.2.99.9 | PD1812 or MetaCyc_GIX4_1812_MONOMER | -
L-cystathionine cysteine-lyase (deaminating; 2-oxobutanoate-forming) | H2O + L-cystathionine dizwitterion ⇌ NH4(+) + 2-oxobutanoate + L-cysteine zwitterion | intracellular | 4.4.1.1 | MetaCyc_GIX4_1841_MONOMER | -
O-Succinyl-L-homoserine succinate-lyase (deaminating; 2-oxobutanoate-forming) | H(+) + H2O + O-succinyl-L-homoserinate(1-) ⇌ 2 H(+) + NH4(+) + 2-oxobutanoate + succinate(2-) | intracellular | 2.5.1.48, 4.2.99.9 | PD1812 or MetaCyc_GIX4_1812_MONOMER | -
L-Methionine:oxygen oxidoreductase (deaminating) | H2O + dioxygen + L-methionine zwitterion ⇌ NH4(+) + hydrogen peroxide + 4-methylthio-2-oxobutanoate | intracellular | 1.4.3.2 | PD0026 | -
1,2-dihydroxy-5-(methylthio)pent-1-en-3-one:oxygen oxidoreductase (formate-forming) | H(+) + 4-methylthio-2-oxobutanoate + formate ⇌ dioxygen + 1,2-dihydroxy-3-keto-5-methylthiopentene | intracellular | 1.13.11.54 | PD1259 | -
1,2-dihydroxy-5-(methylthio)pent-1-en-3-one:oxygen oxidoreductase (formate- and CO-forming) | H(+) + dioxygen + 1,2-dihydroxy-3-keto-5-methylthiopentene ⇌ H(+) + 3-(methylthio)propionate + carbon monoxide(1+) + formate | intracellular | 1.13.11.53 | PD1259 | -
2-hydroxy-5-(methylthio)-3-oxopent-1-enyl phosphate phosphohydrolase | H2O + 5-(methylsulfanyl)-2,3-dioxopentyl phosphate(2-) ⇌ H(+) + 1,2-dihydroxy-3-keto-5-methylthiopentene + phosphate | intracellular | 3.1.3.77, 3.1.3.87 | PD1260 or MetaCyc_GIX4_1260_MONOMER | -
L-cystathionine L-homocysteine-lyase (deaminating; pyruvate-forming) | H2O + L-cystathionine dizwitterion ⇌ homocysteine zwitterion + NH4(+) + pyruvate | intracellular | 4.4.1.8 | MetaCyc_GIX4_1812_MONOMER | -
5-Methyltetrahydrofolate:L-homocysteine S-methyltransferase | L-methionine zwitterion + (6S)-5,6,7,8-tetrahydrofolate ⇌ homocysteine zwitterion + 5-methyltetrahydrofolate(2-) | intracellular | 2.1.1.13, 2.1.1.14 | PD1308 | -
Trimethylaminoacetate:L-homosysteine S-methyltransferase | homocysteine zwitterion + betaine ⇌ N,N-dimethylglycine zwitterion + L-methionine zwitterion | intracellular | 2.1.1.5 | PD1308 | -
S-(5-deoxy-D-ribos-5-yl)-L-homocysteine homocysteine-lyase [(4S)-4,5-dihydroxypentan-2,3-dione-forming] | homocysteine zwitterion + (S)-4,5-dihydroxypentane-2,3-dione ⇌ S-(5-deoxy-D-ribos-5-yl)-L-homocysteine zwitterion | intracellular | 4.4.1.21 | - | -
S-Adenosyl-L-homocysteine homocysteinylribohydrolase | adenine + S-(5-deoxy-D-ribos-5-yl)-L-homocysteine zwitterion ⇌ S-adenosyl-L-homocysteine + H2O | intracellular | 3.2.2.9 | - | -
ATP:L-aspartate 4-phosphotransferase | ATP + L-aspartate(1-) ⇌ 4-phosphonato-L-aspartic acid(2-) + ADP | intracellular | 2.7.2.4 | PD0408 or PD1273 or MetaCyc_GIX4_1273_MONOMER or MetaCyc_GIX4_408_MONOMER | -
S-methyl-5-thio-D-ribulose-1-phosphate hydro-lyase | H2O + 5-(methylsulfanyl)-2,3-dioxopentyl phosphate(2-) ⇌ S-methyl-5-thio-D-ribulose 1-phosphate(2-) | intracellular | 4.2.1.109 | PD1258 or MetaCyc_GIX4_1258_MONOMER | -
5-Methylthio-5-deoxy-D-ribose-1-phosphate ketol-isomerase | S-methyl-5-thio-alpha-D-ribose 1-phosphate(2-) ⇌ S-methyl-5-thio-D-ribulose 1-phosphate(2-) | intracellular | 5.3.1.23 | PD1936 or MetaCyc_GIX4_1936_MONOMER | -
S-methyl-5'-thioadenosine:phosphate S-methyl-5-thio-alpha-D-ribosyl-transferase | adenine + S-methyl-5-thio-alpha-D-ribose 1-phosphate(2-) ⇌ 5'-S-methyl-5'-thioadenosine + phosphate | intracellular | 2.4.2.28 | PD1381 | -

Genes: PD1548, MetaCyc_GIX4_98_MONOMER, MetaCyc_GIX4_1548_MONOMER, MetaCyc_GIX4_1841_MONOMER, PD0408, PD1273, MetaCyc_GIX4_1273_MONOMER, MetaCyc_GIX4_408_MONOMER, PD0608, MetaCyc_GIX4_608_MONOMER, PD0026, PD1259, PD1258, MetaCyc_GIX4_1258_MONOMER, PD1936, MetaCyc_GIX4_1936_MONOMER, PD1381, PD0112, MetaCyc_GIX4_112_MONOMER, PD0754, MetaCyc_GIX4_754_MONOMER, PD1308, MetaCyc_GIX4_1308_MONOMER, PD1677, MetaCyc_GIX4_1677_MONOMER, PD0319, MetaCyc_GIX4_319_MONOMER, PD0577, MetaCyc_GIX4_1339_MONOMER, PD1812, PD1260, MetaCyc_GIX4_1260_MONOMER, PD0098, PD1841, PD1484, PD1813, MetaCyc_GIX4_1484_MONOMER, MetaCyc_GIX4_1813_MONOMER, MetaCyc_GIX4_1812_MONOMER